Inorganic Ion Transport and Metabolism in Escherichia coli (genome 562.46723)
Subsystem of BiGGr 562_46723, a genome-scale metabolic model of Escherichia coli (genome 562.46723). It holds 118 reactions and 80 genes.
The model file names no subsystems; reactions are grouped by the subsystem or pathway that their identifiers have in BiGG, VMH, KEGG or MetaCyc, so a group may be only a fragment of its pathway.

reaction | equation | compartment | EC | gene rule | PMID
sulfate transport via ABC system (periplasm) | ATP(4-) [cytosol] + H2O [cytosol] + sulfate [periplasm] → ADP(3-) [cytosol] + hydron [cytosol] + phosphate [cytosol] + sulfate [cytosol] | several | 3.6.3.25 | (LKOMKNJG_01416 and LKOMKNJG_01415 and LKOMKNJG_01417 and LKOMKNJG_01414) or (LKOMKNJG_03781 and LKOMKNJG_03780 and LKOMKNJG_03782) or (LKOMKNJG_01417 and LKOMKNJG_01416 and LKOMKNJG_01415 and LKOMKNJG_05175) | -
nitrite transport in via proton symport, reversible (periplasm) | hydron [periplasm] + nitrite [periplasm] ⇌ hydron [cytosol] + nitrite [cytosol] | several | - | LKOMKNJG_02997 or LKOMKNJG_00464 | -
chloride transport out via proton antiport (2:1) (periplasm) | 2 chloride [periplasm] + hydron [cytosol] → 2 chloride [cytosol] + hydron [periplasm] | several | - | LKOMKNJG_04462 | -
potassium transport in via proton symport (periplasm) | hydron [periplasm] + potassium(1+) [periplasm] → hydron [cytosol] + potassium(1+) [cytosol] | several | - | (LKOMKNJG_05250 and LKOMKNJG_02864 and LKOMKNJG_00530) or LKOMKNJG_02972 or LKOMKNJG_05351 | -
selenate glutathione reductase | 4 glutathionate(1-) + 2 hydron + selenite(2-) → selenodiglutathione(2-) + glutathione disulfide(2-) + 3 H2O | cytosol | - | - | -
selenate glutathione reductase II | selenodiglutathione(2-) + hydron + NADPH(4-) → glutathioselenol(1-) + glutathionate(1-) + NADP(3-) | cytosol | - | - | -
selenate glutathione reductase III | glutathioselenol(1-) + NADPH(4-) → glutathionate(1-) + NADP(3-) + selanide | cytosol | - | - | -
arsenate reductase | arsenate(3-) + 2 glutathionate(1-) → arsenite(3-) + glutathione disulfide(2-) + H2O | cytosol | 1.20.4.1 | LKOMKNJG_01350 | -
magnesium (Mg+2) transport in/out via proton antiport (periplasm) | 2 hydron [cytosol] + magnesium(2+) [periplasm] ⇌ 2 hydron [periplasm] + magnesium(2+) [cytosol] | several | - | - | -
Ferroxamine (minus Fe3) secretion (to extracellular) | Ferroxamine minus Fe(3) [periplasm] + hydron [periplasm] → Ferroxamine minus Fe(3) [extracellular space] + hydron [cytosol] | several | - | - | -
Ferroxamine Fe3-loading reaction (spontaneous) | Ferroxamine minus Fe(3) + iron(3+) → Generic ferrioxamine-Fe-III | extracellular space | - | none (spontaneous) | -
aerobactin secretion (to periplasm) | aerobactinate(3-) [cytosol] + hydron [periplasm] → aerobactinate(3-) [periplasm] + hydron [cytosol] | several | - | - | -
enterochelin transport (secretion periplasm) | enterobactin [periplasm] + hydron [periplasm] → enterobactin [extracellular space] + hydron [cytosol] | several | - | LKOMKNJG_00775 | -
Enterobactin Fe(III) binding (spontaneous) | enterobactin + iron(3+) → Fe-enterobactin | extracellular space | - | none (spontaneous) | -
Fe(III)hydroxamate unloaded secretion (extracellular) | Fe(III)hydoxamate, unloaded [periplasm] + hydron [periplasm] → Fe(III)hydoxamate, unloaded [extracellular space] + hydron [cytosol] | several | - | - | -
Fe(III) hydroxamate Fe-loading reaction (spontaneaous) | Fe(III)hydoxamate, unloaded + iron(3+) → Fe(III)hydroxamate | extracellular space | - | none (spontaneous) | -
Ferroxamine (minus Fe3) secretion (to periplasm) | Ferroxamine minus Fe(3) [cytosol] + hydron [periplasm] → Ferroxamine minus Fe(3) [periplasm] + hydron [cytosol] | several | - | - | -
Ferrichrome (minus Fe) secretion (to periplasm) | Ferrichrome minus Fe(III) [cytosol] + hydron [periplasm] → Ferrichrome minus Fe(III) [periplasm] + hydron [cytosol] | several | - | - | -
Ferrichrome (minus Fe) secretion (to extracellular) | Ferrichrome minus Fe(III) [periplasm] + hydron [periplasm] → Ferrichrome minus Fe(III) [extracellular space] + hydron [cytosol] | several | - | - | -
Ferrichrome Fe(III)-loading reaction (spontaneous) | Ferrichrome minus Fe(III) + iron(3+) → Ferrichrome | extracellular space | - | none (spontaneous) | -
ferroxidase | 4 iron(2+) + 4 hydron + dioxygen → 4 iron(3+) + 2 H2O | periplasm | 1.16.3.1 | LKOMKNJG_04548 or LKOMKNJG_00496 | -
iron (III) transport via ABC system (periplasm to cytoplasm) | ATP(4-) [cytosol] + iron(3+) [periplasm] + H2O [cytosol] → ADP(3-) [cytosol] + iron(3+) [cytosol] + hydron [cytosol] + phosphate [cytosol] | several | 3.6.3.30 | - | -
cadmium (Cd+2) transport out via proton antiport (periplasm) | cadmium(2+) [cytosol] + hydron [periplasm] → cadmium(2+) [periplasm] + hydron [cytosol] | several | - | LKOMKNJG_05177 or LKOMKNJG_03793 | -
cadmium (+2) transport in via permease (no H+) | cadmium(2+) [periplasm] → cadmium(2+) [cytosol] | several | - | LKOMKNJG_00771 | -
Cadmium (Cd+2) ABC transporter (periplasm) | ATP(4-) [cytosol] + cadmium(2+) [cytosol] + H2O [cytosol] → ADP(3-) [cytosol] + cadmium(2+) [periplasm] + hydron [cytosol] + phosphate [cytosol] | several | 3.6.3.3, 3.6.3.46 | LKOMKNJG_00364 | -
iron (II) transport in via proton symport (periplasm) | iron(2+) [periplasm] + hydron [periplasm] → iron(2+) [cytosol] + hydron [cytosol] | several | - | LKOMKNJG_01445 | -
iron (Fe+2) transport out via proton antiport (periplasm) | iron(2+) [cytosol] + hydron [periplasm] → iron(2+) [periplasm] + hydron [cytosol] | several | - | LKOMKNJG_05177 | -
iron (II) transport via ABC system (periplasm) | ATP(4-) [cytosol] + iron(2+) [periplasm] + H2O [cytosol] → ADP(3-) [cytosol] + iron(2+) [cytosol] + hydron [cytosol] + phosphate [cytosol] | several | - | LKOMKNJG_00430 | -
iron (+2) transport in via permease (no H+) | iron(2+) [periplasm] → iron(2+) [cytosol] | several | - | LKOMKNJG_00771 | -
Coprogen unloaded secretion | Coprogen unloaded (no Fe(III)) [cytosol] + hydron [periplasm] → Coprogen unloaded (no Fe(III)) [periplasm] + hydron [cytosol] | several | - | - | -
Coprogen unloaded secretion (extracellular) | Coprogen unloaded (no Fe(III)) [periplasm] + hydron [periplasm] → Coprogen unloaded (no Fe(III)) [extracellular space] + hydron [cytosol] | several | - | - | -
Coprogen Fe-loading reaction (spontaneaous) | Coprogen unloaded (no Fe(III)) + iron(3+) → Coprogen | extracellular space | - | none (spontaneous) | -
sodium proton antiporter (H:NA is 1.5) (periplasm) | 3 hydron [periplasm] + 2 sodium(1+) [cytosol] → 3 hydron [cytosol] + 2 sodium(1+) [periplasm] | several | - | LKOMKNJG_03033 | -
calcium / sodium antiporter (1:1) | calcium(2+) [cytosol] + sodium(1+) [periplasm] ⇌ calcium(2+) [periplasm] + sodium(1+) [cytosol] | several | - | LKOMKNJG_00618 | -
sodium proton antiporter (H:NA is 2) (periplasm) | 2 hydron [periplasm] + sodium(1+) [cytosol] → 2 hydron [cytosol] + sodium(1+) [periplasm] | several | - | LKOMKNJG_04654 | -
sodium transport out via proton antiport (cytoplasm to periplasm) | hydron [periplasm] + sodium(1+) [cytosol] → hydron [cytosol] + sodium(1+) [periplasm] | several | - | LKOMKNJG_03652 or LKOMKNJG_03005 | -
zinc (Zn+2) transport out via proton antiport (periplasm) | hydron [periplasm] + zinc(2+) [cytosol] → hydron [cytosol] + zinc(2+) [periplasm] | several | - | LKOMKNJG_05177 or LKOMKNJG_03793 | -
zinc (Zn+2) transport via ABC system (periplasm) | ATP(4-) [cytosol] + H2O [cytosol] + zinc(2+) [periplasm] → ADP(3-) [cytosol] + hydron [cytosol] + phosphate [cytosol] + zinc(2+) [cytosol] | several | 3.6.3.5 | LKOMKNJG_02214 and LKOMKNJG_02215 and LKOMKNJG_02216 | -
Zinc (Zn+2) ABC transporter, efflux (periplasm) | ATP(4-) [cytosol] + H2O [cytosol] + zinc(2+) [cytosol] → ADP(3-) [cytosol] + hydron [cytosol] + phosphate [cytosol] + zinc(2+) [periplasm] | several | 3.6.3.5 | LKOMKNJG_00364 | -
zinc transport in via permease (no H+) | zinc(2+) [periplasm] → zinc(2+) [cytosol] | several | - | LKOMKNJG_00771 | -
potassium transport out via proton antiport (periplasm) | hydron [periplasm] + potassium(1+) [cytosol] → hydron [cytosol] + potassium(1+) [periplasm] | several | - | LKOMKNJG_00482 or LKOMKNJG_04622 or LKOMKNJG_03005 or LKOMKNJG_03652 | -
Potassium ABC transporter (periplasm) | ATP(4-) [cytosol] + H2O [cytosol] + potassium(1+) [periplasm] → ADP(3-) [cytosol] + hydron [cytosol] + potassium(1+) [cytosol] + phosphate [cytosol] | several | 3.6.3.10, 3.6.3.12 | LKOMKNJG_03852 and LKOMKNJG_03853 and LKOMKNJG_03854 | -
Fe(III)hydroxamate unloaded secretion | Fe(III)hydoxamate, unloaded [cytosol] + hydron [periplasm] → Fe(III)hydoxamate, unloaded [periplasm] + hydron [cytosol] | several | - | - | -
mercury (Hg+2) transport out via proton antiport (periplasm) | hydron [periplasm] + mercury(2+) [cytosol] → hydron [cytosol] + mercury(2+) [periplasm] | several | - | LKOMKNJG_05177 | -
sulfate transport in via proton symport (periplasm to cytoplasm) | hydron [periplasm] + sulfate [periplasm] → hydron [cytosol] + sulfate [cytosol] | several | - | LKOMKNJG_01425 | -
Cuprous Oxidase (Cu+1) | 4 copper(1+) + 4 hydron + dioxygen → 4 copper(2+) + 2 H2O | periplasm | 1.16.3 | LKOMKNJG_04548 | -
copper transport in via permease (no H+) | copper(2+) [periplasm] → copper(2+) [cytosol] | several | - | LKOMKNJG_00771 | -
Copper (Cu+2) ABC transporter (periplasm) | ATP(4-) [cytosol] + copper(2+) [cytosol] + H2O [cytosol] → ADP(3-) [cytosol] + copper(2+) [periplasm] + hydron [cytosol] + phosphate [cytosol] | several | 3.6.3, 3.6.3.4 | LKOMKNJG_00364 | -
cobalt (Co+2) transport out via proton antiport (periplasm) | cobalt(2+) [cytosol] + hydron [periplasm] → cobalt(2+) [periplasm] + hydron [cytosol] | several | - | LKOMKNJG_03793 or LKOMKNJG_05177 | -
cobalt transport in via permease (no H+) | cobalt(2+) [periplasm] → cobalt(2+) [cytosol] | several | - | LKOMKNJG_00771 or LKOMKNJG_05282 | -
Cobalt (Co+2) ABC transporter (periplasm) | ATP(4-) [cytosol] + cobalt(2+) [cytosol] + H2O [cytosol] → ADP(3-) [cytosol] + cobalt(2+) [periplasm] + hydron [cytosol] + phosphate [cytosol] | several | - | LKOMKNJG_00364 | -
calcium (Ca+2) transport out via proton antiport (periplasm) | calcium(2+) [cytosol] + hydron [periplasm] → calcium(2+) [periplasm] + hydron [cytosol] | several | - | LKOMKNJG_03005 | -
nickle (Ni+2) transport out via proton antiport (periplasm) | hydron [periplasm] + nickel(2+) [cytosol] → hydron [cytosol] + nickel(2+) [periplasm] | several | - | LKOMKNJG_05177 or LKOMKNJG_03793 | -
nickel transport via ABC system (uptake, periplasm) | ATP(4-) [cytosol] + H2O [cytosol] + nickel(2+) [periplasm] → ADP(3-) [cytosol] + hydron [cytosol] + nickel(2+) [cytosol] + phosphate [cytosol] | several | 3.6.3.24 | (LKOMKNJG_00335 and LKOMKNJG_00339 and LKOMKNJG_00336 and LKOMKNJG_00338 and LKOMKNJG_00337) or LKOMKNJG_04816 | -
Nickle (Ni+2) ABC transporter (periplasm) | ATP(4-) [cytosol] + H2O [cytosol] + nickel(2+) [cytosol] → ADP(3-) [cytosol] + hydron [cytosol] + nickel(2+) [periplasm] + phosphate [cytosol] | several | 3.6.3.24 | LKOMKNJG_00364 | -
nickel (+2) transport in via permease (no H+) | nickel(2+) [periplasm] → nickel(2+) [cytosol] | several | - | LKOMKNJG_05282 | -
manganese (Mn+2) transport out via proton antiport (periplasm) | hydron [periplasm] + manganese(2+) [cytosol] → hydron [cytosol] + manganese(2+) [periplasm] | several | - | LKOMKNJG_05177 or LKOMKNJG_03793 | -
manganese transport in via permease (no H+) | manganese(2+) [periplasm] → manganese(2+) [cytosol] | several | - | LKOMKNJG_00771 | -
phosphate reversible transport via symport (periplasm) | hydron [periplasm] + phosphate [periplasm] → hydron [cytosol] + phosphate [cytosol] | several | - | LKOMKNJG_00317 or LKOMKNJG_00823 | -
nitrate transport in via nitrite antiport (periplasm) | nitrite [cytosol] + nitrate [periplasm] → nitrite [periplasm] + nitrate [cytosol] | several | - | LKOMKNJG_02997 or LKOMKNJG_02721 | -
Thiosulfate transport via ABC system (periplasm) | Thiosulfate [periplasm] + ATP(4-) [cytosol] + H2O [cytosol] → Thiosulfate [cytosol] + ADP(3-) [cytosol] + hydron [cytosol] + phosphate [cytosol] | several | - | (LKOMKNJG_01416 and LKOMKNJG_01417 and LKOMKNJG_01415 and LKOMKNJG_05175) or (LKOMKNJG_01417 and LKOMKNJG_01414 and LKOMKNJG_01415 and LKOMKNJG_01416) | -
Ferroxamine transport via ABC system (periplasm) | Generic ferrioxamine-Fe-III [periplasm] + ATP(4-) [cytosol] + H2O [cytosol] → Generic ferrioxamine-Fe-III [cytosol] + ADP(3-) [cytosol] + hydron [cytosol] + phosphate [cytosol] | several | - | LKOMKNJG_04465 and LKOMKNJG_04464 and LKOMKNJG_04466 | -
Ferroxamine reductase | 2 Generic ferrioxamine-Fe-III + FADH2(2-) → FAD + 2 Ferroxamine minus Fe(3) + 2 iron(2+) + 2 hydron | cytosol | - | LKOMKNJG_04705 | -
Ferroxamine reductase | 2 Generic ferrioxamine-Fe-III + FMNH2(2-) → 2 Ferroxamine minus Fe(3) + FMN + 2 iron(2+) + 2 hydron | cytosol | - | LKOMKNJG_04705 | -
Ferroxamine reductase | 2 Generic ferrioxamine-Fe-III + 1,5-dihydroriboflavin → 2 Ferroxamine minus Fe(3) + 2 iron(2+) + 2 hydron + riboflavin | cytosol | - | LKOMKNJG_04705 | -
Fe-enterobactin transport via ABC system (periplasm) | Fe-enterobactin [periplasm] + ATP(4-) [cytosol] + H2O [cytosol] → Fe-enterobactin [cytosol] + ADP(3-) [cytosol] + hydron [cytosol] + phosphate [cytosol] | several | - | LKOMKNJG_03957 and LKOMKNJG_03954 and LKOMKNJG_03956 and LKOMKNJG_03958 | -
Fe-enterobactin reduction (Fe(III)-unloading) | 2 Fe-enterobactin + FADH2(2-) → FAD + 2 enterobactin + 2 iron(2+) + 2 hydron | cytosol | - | - | -
Enterochelin Esterase | enterobactin + 3 H2O → 3 N-(2,3-dihydroxybenzoyl)-L-serinate + 3 hydron | cytosol | 3.1.1 | LKOMKNJG_03962 | -
Fe-enterobactin reduction (Fe(III)-unloading) | 2 Fe-enterobactin + 1,5-dihydroriboflavin → 2 enterobactin + 2 iron(2+) + 2 hydron + riboflavin | cytosol | - | - | -
Fe-enterobactin reduction (Fe(III)-unloading) | 2 Fe-enterobactin + FMNH2(2-) → FMN + 2 enterobactin + 2 iron(2+) + 2 hydron | cytosol | - | - | -
Enterochelin Esterase (Fe containing) | Fe-enterobactin + H2O → 2-3-dihydroxybenzoylserine trimer-Fe-III | cytosol | - | LKOMKNJG_03962 | -
Fe(III)-(2,3-dihydroxybenzoylserine)3 reductase via NADPH | 2 2-3-dihydroxybenzoylserine trimer-Fe-III + NADPH(4-) → 2 2-3-dihydroxybenzoylserine trimer + 2 iron(2+) + 3 hydron + NADP(3-) | cytosol | - | LKOMKNJG_00746 | -
Fe-enterobactin reduction via nadph | 2 Fe-enterobactin + NADPH(4-) → 2 enterobactin + 2 iron(2+) + hydron + NADP(3-) | cytosol | - | LKOMKNJG_00746 | -
Ferrichrome transport via ABC system (periplasm) | Ferrichrome [periplasm] + ATP(4-) [cytosol] + H2O [cytosol] → Ferrichrome [cytosol] + ADP(3-) [cytosol] + hydron [cytosol] + phosphate [cytosol] | several | - | LKOMKNJG_04464 and LKOMKNJG_04465 and LKOMKNJG_04466 | -
Ferrichrome reductase | 2 Ferrichrome + FADH2(2-) → FAD + 2 Ferrichrome minus Fe(III) + 2 iron(2+) + 2 hydron | cytosol | - | - | -
Ferrichrome reductase | 2 Ferrichrome + FMNH2(2-) → 2 Ferrichrome minus Fe(III) + FMN + 2 iron(2+) + 2 hydron | cytosol | - | - | -
Ferrichrome reductase | 2 Ferrichrome + 1,5-dihydroriboflavin → 2 Ferrichrome minus Fe(III) + 2 iron(2+) + 2 hydron + riboflavin | cytosol | - | - | -
Cyanide sulfurtransferase (periplasmic) | Thiosulfate + hydrogen cyanide → hydron + sulfite + thiocyanate | periplasm | - | LKOMKNJG_02847 | -
Copper (Cu +1) ABC transporter (periplasm) | ATP(4-) [cytosol] + copper(1+) [cytosol] + H2O [cytosol] → ADP(3-) [cytosol] + copper(1+) [periplasm] + hydron [cytosol] + phosphate [cytosol] | several | 3.6.3.54 | LKOMKNJG_04049 | -
Mercury (Hg+2) ABC transporter (periplasm) | ATP(4-) [cytosol] + H2O [cytosol] + mercury(2+) [cytosol] → ADP(3-) [cytosol] + hydron [cytosol] + mercury(2+) [periplasm] + phosphate [cytosol] | several | - | LKOMKNJG_00364 | -
Aerobactin reductase | 2 Aerobactin + FADH2(2-) → FAD + 2 aerobactinate(3-) + 2 iron(2+) + 2 hydron | cytosol | - | - | -
Aerobactin reductase | 2 Aerobactin + FMNH2(2-) → FMN + 2 aerobactinate(3-) + 2 iron(2+) + 2 hydron | cytosol | - | - | -
Aerobactin reductase | 2 Aerobactin + 1,5-dihydroriboflavin → 2 aerobactinate(3-) + 2 iron(2+) + 2 hydron + riboflavin | cytosol | - | - | -
silver transport out via proton antiport | silver(1+) [cytosol] + hydron [extracellular space] → silver(1+) [extracellular space] + hydron [cytosol] | several | - | LKOMKNJG_03976 and LKOMKNJG_03974 and LKOMKNJG_03975 and LKOMKNJG_03973 | -
Coprogen(Fe(III)) reductase | 2 Coprogen + FADH2(2-) → 2 Coprogen unloaded (no Fe(III)) + FAD + 2 iron(2+) + 2 hydron | cytosol | - | - | -
Coprogen(Fe(III)) reductase | 2 Coprogen + FMNH2(2-) → 2 Coprogen unloaded (no Fe(III)) + FMN + 2 iron(2+) + 2 hydron | cytosol | - | - | -
Coprogen(Fe(III)) reductase | 2 Coprogen + 1,5-dihydroriboflavin → 2 Coprogen unloaded (no Fe(III)) + 2 iron(2+) + 2 hydron + riboflavin | cytosol | - | - | -
ammonia reversible transport (periplasm) | ammonium [periplasm] ⇌ ammonium [cytosol] | several | - | LKOMKNJG_04082 | -
phosphate transport via ABC system (uptake, periplasm) | ATP(4-) [cytosol] + H2O [cytosol] + phosphate [periplasm] → ADP(3-) [cytosol] + hydron [cytosol] + 2 phosphate [cytosol] | several | 3.6.3.27 | LKOMKNJG_00022 and LKOMKNJG_00020 and LKOMKNJG_00019 and LKOMKNJG_00021 | -
tungstate transport via ABC system (periplasm) | ATP(4-) [cytosol] + H2O [cytosol] + tungstate [periplasm] → ADP(3-) [cytosol] + hydron [cytosol] + phosphate [cytosol] + tungstate [cytosol] | several | 3.6.3.55 | LKOMKNJG_03781 and LKOMKNJG_03780 and LKOMKNJG_03782 | -
molybdate transport via ABC system (periplasm) | ATP(4-) [cytosol] + H2O [cytosol] + molybdate [periplasm] → ADP(3-) [cytosol] + hydron [cytosol] + molybdate [cytosol] + phosphate [cytosol] | several | 3.6.3.29 | (LKOMKNJG_03781 and LKOMKNJG_03780 and LKOMKNJG_03782) or (LKOMKNJG_01417 and LKOMKNJG_01416 and LKOMKNJG_01415 and LKOMKNJG_05175) or (LKOMKNJG_01414 and LKOMKNJG_01417 and LKOMKNJG_01416 and LKOMKNJG_01415) | -
Magnesium (Mg+2) ABC transporter (ubtake, periplasm) | ATP(4-) [cytosol] + H2O [cytosol] + magnesium(2+) [periplasm] → ADP(3-) [cytosol] + hydron [cytosol] + magnesium(2+) [cytosol] + phosphate [cytosol] | several | 3.6.3.2 | LKOMKNJG_04816 | -
Ferric-dicitrate transport via ABC system (periplasm) | Fe(III)hydroxamate [periplasm] + ATP(4-) [cytosol] + H2O [cytosol] → Fe(III)hydroxamate [cytosol] + ADP(3-) [cytosol] + hydron [cytosol] + phosphate [cytosol] | several | - | LKOMKNJG_04466 and LKOMKNJG_04465 and LKOMKNJG_04464 | -
Fe(III)hydroxamate reductase | 2 Fe(III)hydroxamate + FMNH2(2-) → 2 Fe(III)hydoxamate, unloaded + FMN + 2 iron(2+) + 2 hydron | cytosol | - | - | -
Fe(III)hydroxamate reductase | 2 Fe(III)hydroxamate + 1,5-dihydroriboflavin → 2 Fe(III)hydoxamate, unloaded + 2 iron(2+) + 2 hydron + riboflavin | cytosol | - | - | -
Fe(III)hydroxamate reductase | 2 Fe(III)hydroxamate + FADH2(2-) → FAD + 2 Fe(III)hydoxamate, unloaded + 2 iron(2+) + 2 hydron | cytosol | - | - | -
magnesium (+2) transport in via diffusion | magnesium(2+) [periplasm] → magnesium(2+) [cytosol] | several | - | LKOMKNJG_05282 | -
23dhbsz3 Fe III transport via ABC system periplasm | 2-3-dihydroxybenzoylserine trimer-Fe-III [periplasm] + ATP(4-) [cytosol] + H2O [cytosol] → 2-3-dihydroxybenzoylserine trimer-Fe-III [cytosol] + ADP(3-) [cytosol] + hydron [cytosol] + phosphate [cytosol] | several | - | LKOMKNJG_03958 and LKOMKNJG_03957 and LKOMKNJG_03956 and LKOMKNJG_03954 | -
selenatenate transport via ABC system (periplasm) | ATP(4-) [cytosol] + H2O [cytosol] + selenate [periplasm] → ADP(3-) [cytosol] + hydron [cytosol] + phosphate [cytosol] + selenate [cytosol] | several | - | (LKOMKNJG_01416 and LKOMKNJG_01417 and LKOMKNJG_01414 and LKOMKNJG_01415) or (LKOMKNJG_01416 and LKOMKNJG_01417 and LKOMKNJG_05175 and LKOMKNJG_01415) | -
selenate reductase | menaquinol-8 + selenate → H2O + menaquinone-8 + selenite(2-) | cytosol | - | LKOMKNJG_02496 and LKOMKNJG_02495 and LKOMKNJG_02497 and LKOMKNJG_02498 | -
chloride ion transport in via diffusion (periplasm) | chloride [periplasm] → chloride [cytosol] | several | - | LKOMKNJG_02493 | -
phosphate export via facillated diffusion (periplasm) | phosphate [cytosol] → phosphate [periplasm] | several | - | LKOMKNJG_05065 | -
Ferric-dicitrate reductase via nadph | 2 Fe(III)dicitrate + NADPH(4-) → 4 citrate(3-) + 2 iron(2+) + hydron + NADP(3-) | cytosol | - | LKOMKNJG_00746 | -
aminoalkylphosphonate N-acetyltransferase | acetyl-CoA(4-) + (aminomethyl)phosphonate(1-) → (acetamidomethyl)phosphonate(1-) + coenzyme A(4-) | cytosol | - | LKOMKNJG_04965 | -
selenite ABC transporter (periplasm) | ATP(4-) [cytosol] + H2O [cytosol] + selenite(2-) [periplasm] → ADP(3-) [cytosol] + hydron [cytosol] + phosphate [cytosol] + selenite(2-) [cytosol] | several | - | (LKOMKNJG_01416 and LKOMKNJG_01417 and LKOMKNJG_01414 and LKOMKNJG_01415) or (LKOMKNJG_01416 and LKOMKNJG_01417 and LKOMKNJG_05175 and LKOMKNJG_01415) | -
o2 transport via diffusion (periplasm) | dioxygen [periplasm] ⇌ dioxygen [cytosol] | several | - | none (spontaneous) | -
Hydrogen sulfide oxidation | hydrogen sulfide + 2 dioxygen → 2 hydron + sulfate | cytosol | - | - | -
FMNH2-dependent monooxygenase | FMNH2(2-) + isethionate + dioxygen → FMN + (Z)-1,2-ethenediol + H2O + hydron + sulfite | cytosol | - | LKOMKNJG_03556 | -
FMNH2-dependent monooxygenase (ethanesulfonate) | ethanesulfonate + FMNH2(2-) + dioxygen → FMN + acetaldehyde + H2O + hydron + sulfite | cytosol | - | LKOMKNJG_03556 | -
FMNH2-dependent monooxygenase (butanesulfonate) | butane-1-sulfonate + FMNH2(2-) + dioxygen → FMN + butanal + H2O + hydron + sulfite | cytosol | - | LKOMKNJG_03556 | -
FMNH2-dependent monooxygenase (sulfoacetate) | FMNH2(2-) + dioxygen + sulfonatoacetate → FMN + glyoxylate + H2O + hydron + sulfite | cytosol | - | LKOMKNJG_03556 | -
FMNH2-dependent monooxygenase (methanesulfonate) | FMNH2(2-) + methanesulfonate + dioxygen → FMN + formaldehyde + H2O + hydron + sulfite | cytosol | - | LKOMKNJG_03556 | -
NO transport (diffusion) | nitric oxide [periplasm] ⇌ nitric oxide [cytosol] | several | - | none (spontaneous) | -
nitrious oxide transport (diffusion) | dinitrogen oxide [periplasm] ⇌ dinitrogen oxide [cytosol] | several | - | none (spontaneous) | -
Aerobactin Fe-loading reaction (spontaneous) | aerobactinate(3-) + iron(3+) → Aerobactin | extracellular space | - | none (spontaneous) | -
SO2 transport via diffusion (periplasm) | sulfur dioxide [periplasm] ⇌ sulfur dioxide [cytosol] | several | - | none (spontaneous) | -
Dicitrate Fe(III) binding (spontaneous) | 2 citrate(3-) + iron(3+) → Fe(III)dicitrate | extracellular space | - | none (spontaneous) | -
Iron transport from ferric-dicitrate via ABC system (periplasm) | Fe(III)dicitrate [periplasm] + ATP(4-) [cytosol] + H2O [cytosol] → ADP(3-) [cytosol] + 2 citrate(3-) [cytosol] + iron(3+) [cytosol] + hydron [cytosol] + phosphate [cytosol] | several | - | GAP | -

Genes: LKOMKNJG_01416, LKOMKNJG_01415, LKOMKNJG_01417, LKOMKNJG_01414, LKOMKNJG_03781, LKOMKNJG_03780, LKOMKNJG_03782, LKOMKNJG_05175, LKOMKNJG_05250, LKOMKNJG_02864, LKOMKNJG_00530, LKOMKNJG_02972, LKOMKNJG_05351, LKOMKNJG_03556, LKOMKNJG_04465, LKOMKNJG_04464, LKOMKNJG_04466, LKOMKNJG_03957, LKOMKNJG_03954, LKOMKNJG_03956, LKOMKNJG_03958, LKOMKNJG_00430, LKOMKNJG_03962, LKOMKNJG_00775, LKOMKNJG_02847, LKOMKNJG_04049, LKOMKNJG_00364, LKOMKNJG_04548, LKOMKNJG_00496, LKOMKNJG_04705, LKOMKNJG_03976, LKOMKNJG_03974, LKOMKNJG_03975, LKOMKNJG_03973, LKOMKNJG_05177, LKOMKNJG_03793, LKOMKNJG_02214, LKOMKNJG_02215, LKOMKNJG_02216, LKOMKNJG_01445, LKOMKNJG_03852, LKOMKNJG_03853, LKOMKNJG_03854, LKOMKNJG_03033, LKOMKNJG_04654, LKOMKNJG_04082, LKOMKNJG_02997, LKOMKNJG_00464, LKOMKNJG_02721, LKOMKNJG_00022, LKOMKNJG_00020, LKOMKNJG_00019, LKOMKNJG_00021, LKOMKNJG_00335, LKOMKNJG_00339, LKOMKNJG_00336, LKOMKNJG_00338, LKOMKNJG_00337, LKOMKNJG_04816, LKOMKNJG_01350, LKOMKNJG_00482, LKOMKNJG_04622, LKOMKNJG_03005, LKOMKNJG_03652, LKOMKNJG_01425, LKOMKNJG_00771, LKOMKNJG_05282, LKOMKNJG_00618, LKOMKNJG_04462, LKOMKNJG_02496, LKOMKNJG_02495, LKOMKNJG_02497, LKOMKNJG_02498, LKOMKNJG_00746, LKOMKNJG_00317, LKOMKNJG_00823, LKOMKNJG_02493, LKOMKNJG_05065, LKOMKNJG_04965, GAP